glutathione-peroxide redox reactions in an organism or community that the file does not name
Subsystem of L_lactis_3A (DriesClose/Validation-PaRMMoSaHN), a genome-scale metabolic model of an organism or community that the file does not name. It holds 5 reactions and 4 genes.

- NAD + 2 GSH <=> H+ + NADH + Oxidized glutathione in the cytosol. glutathione:NAD+ oxidoreductase (EC 1.8.1.7, 1.6.4.2), encoded by EABAIN_00225 or EABAIN_04530 or EABAIN_11385.
- 2 GSH + NADP <=> H+ + Oxidized glutathione + NADPH in the cytosol. glutathione:NADP+ oxidoreductase (EC 1.8.1.7, 1.6.4.2), encoded by EABAIN_00225 or EABAIN_04530 or EABAIN_11385.
- 2 GSH + H2O2 => 2 H2O + Oxidized glutathione in the cytosol. Glutathione:hydrogen-peroxide oxidoreductase (EC 1.11.1.9), encoded by EABAIN_07315.
- 2 GSH + 5(S)-HPETE => H2O + Oxidized glutathione + 5-HETE in the cytosol. Glutathione: 5-HPETE oxidoreductase (EC 1.11.1.9), encoded by EABAIN_07315.
- 2 GSH + 15(S)-HPETE => H2O + Oxidized glutathione + 15(S)-HETE in the cytosol. Glutathione: 15-HPETE oxidoreductase (EC 1.11.1.9), encoded by EABAIN_07315.